One subsystem of AGORA2 Streptococcus pneumoniae NP112, a genome-scale metabolic model of Streptococcus pneumoniae NP112, version 2.01: 3 reactions and 2 genes.

1. Dimethylallyltranstransferase, EC 2.5.1.1
   Dimethylallyl diphosphate + Isopentenyl diphosphate => Geranyl diphosphate + Diphosphate  (cytosol)
   Genes: unknown genes and SPAR141_RS08400

2. Geranyltranstransferase, EC 2.5.1.10
   Geranyl diphosphate + Isopentenyl diphosphate => Farnesyl diphosphate + Diphosphate  (cytosol)
   Genes: unknown genes and SPAR141_RS08400

3. Farnesyltranstransferase (Trans, Trans, Cis-Geranylgeranyl Diphosphate-Generating), EC 2.5.1.-
   Farnesyl diphosphate + Isopentenyl diphosphate => Diphosphate + trans,trans,cis-Geranylgeranyl diphosphate  (cytosol)
   Genes: SPAR141_RS04185

Subsystem: Cholesterol metabolism